A KEGG organism pathway
Organism: Pseudomonas sp. NBB (Prokaryotes > Bacteria > other Gammaproteobacteria > Pseudomonas)
The steps and any description are KEGG's general ones. This genome's genes are matched to them by orthology.
Only part of this genome's gene assignments is listed here.

## Reactions
  5-Dehydro-4-deoxy-D-glucarate <=> 2,5-Dioxopentanoate. 5-Dehydro-4-deoxy-D-glucarate <=> 2,5-Dioxopentanoate + H2O + CO2 (R02279, EC 4.2.1.41). Catalysed by 5-dehydro-4-deoxyglucarate dehydratase: kdgD (NY023_16185).
  D-Galactarate <=> 5-Dehydro-4-deoxy-D-glucarate. D-Galactarate <=> 5-Dehydro-4-deoxy-D-glucarate + H2O (R05608, EC 4.2.1.42). Catalysed by galactarate dehydratase: garD (NY023_16195).

The pathway described above: Ascorbate and aldarate metabolism - Pseudomonas sp. NBB
KEGG pathway psnd00053
Class: Metabolism > Carbohydrate metabolism
